One subsystem of AGORA2 Escherichia coli O26 H11 str 11368, a genome-scale metabolic model of Escherichia coli O26 H11 str 11368, version 2.01: 1148 reactions (part 5 of 6).

reaction | equation | compartment | EC | gene rule | PMID
manganese transport in via proton symport, periplasmatic | H+ [periplasm] + Mn2+ [periplasm] => H+ [cytosol] + Mn2+ [cytosol] | several | - | - | -
D-Mannitol diffusion extracellular to periplasm | D-Mannitol [extracellular space] <=> D-Mannitol [periplasm] | several | - | - | -
mannitol transport via PEP:Pyr PTS, periplasmatic | D-Mannitol [periplasm] + Phosphoenolpyruvate [cytosol] => D-Mannitol 1-phosphate [cytosol] + Pyruvate [cytosol] | several | - | - | -
3-(n-Morpholino)Propanesulfonic Acid diffusion extracellular to periplasm | 3-(n-Morpholino)Propanesulfonic Acid [extracellular space] <=> 3-(n-Morpholino)Propanesulfonic Acid [periplasm] | several | - | - | -
MOPS transport via ABC system, periplasmatic | ATP [cytosol] + H2O [cytosol] + 3-(n-Morpholino)Propanesulfonic Acid [periplasm] => ADP [cytosol] + H+ [cytosol] + 3-(n-Morpholino)Propanesulfonic Acid [cytosol] + phosphate [cytosol] | several | - | - | -
Menaquinone 7 secretion, periplasmatic | Menaquinone 7 [cytosol] => Menaquinone 7 [periplasm] | several | - | - | -
Menaquinone 7 diffusion extracellular to periplasm | Menaquinone 7 [extracellular space] <=> Menaquinone 7 [periplasm] | several | - | - | -
Morphine 3-Glucuronide diffusion extracellular to periplasm | Morphine 3-Glucuronide [extracellular space] <=> Morphine 3-Glucuronide [periplasm] | several | - | - | -
Glucuronate transport in via proton symport Morphine 3-Glucuronide, periplasmatic | H+ [periplasm] + Morphine 3-Glucuronide [periplasm] => H+ [cytosol] + Morphine 3-Glucuronide [cytosol] | several | - | - | -
Morphine 6-Glucuronide diffusion extracellular to periplasm | Morphine 6-Glucuronide [extracellular space] <=> Morphine 6-Glucuronide [periplasm] | several | - | - | -
Glucuronate transport in via proton symport Morphine 6-Glucuronide, periplasmatic | H+ [periplasm] + Morphine 6-Glucuronide [periplasm] => H+ [cytosol] + Morphine 6-Glucuronide [cytosol] | several | - | - | -
beta-glucuronidase reaction product export Morphine, periplasmatic | Morphine [cytosol] => Morphine [periplasm] | several | - | - | -
Morphine diffusion extracellular to periplasm | Morphine [extracellular space] <=> Morphine [periplasm] | several | - | - | -
methanesulfonate diffusion extracellular to periplasm | methanesulfonate [extracellular space] <=> methanesulfonate [periplasm] | several | - | - | -
methanesulfonate transport via ABC system (periplasm), periplasmatic | ATP [cytosol] + H2O [cytosol] + methanesulfonate [periplasm] => ADP [cytosol] + H+ [cytosol] + methanesulfonate [cytosol] + phosphate [cytosol] | several | - | - | -
Transport of Thf, Extracellular , periplasmatic | 5-Methyltetrahydrofolate [cytosol] => 5-Methyltetrahydrofolate [periplasm] | several | - | - | -
Metronidazole Beta-D-Glucuronide diffusion extracellular to periplasm | Metronidazole Beta-D-Glucuronide [extracellular space] <=> Metronidazole Beta-D-Glucuronide [periplasm] | several | - | - | -
Glucuronate transport in via proton symport Metronidazole Beta-D-Glucuronide, periplasmatic | H+ [periplasm] + Metronidazole Beta-D-Glucuronide [periplasm] => H+ [cytosol] + Metronidazole Beta-D-Glucuronide [cytosol] | several | - | - | -
beta-glucuronidase reaction product export Metronidazole, periplasmatic | Metronidazole [cytosol] => Metronidazole [periplasm] | several | - | - | -
Metronidazole diffusion extracellular to periplasm | Metronidazole [extracellular space] <=> Metronidazole [periplasm] | several | - | - | -
Sodium diffusion extracellular to periplasm | Sodium [extracellular space] <=> Sodium [periplasm] | several | - | - | -
Nicotinic acid transport by proton symport reversible, periplasmatic | H+ [cytosol] + Nicotinate [cytosol] <=> H+ [periplasm] + Nicotinate [periplasm] | several | - | - | -
Nicotinate diffusion extracellular to periplasm | Nicotinate [extracellular space] <=> Nicotinate [periplasm] | several | - | - | -
Sodium Proton Antiporter (H:Na Is 1:1), periplasmatic | H+ [periplasm] + Sodium [cytosol] <=> H+ [cytosol] + Sodium [periplasm] | several | - | - | -
Nicotinamide transport by proton symport reversible, periplasmatic | H+ [cytosol] + Nicotinamide [cytosol] <=> H+ [periplasm] + Nicotinamide [periplasm] | several | - | - | -
Nicotinamide diffusion extracellular to periplasm | Nicotinamide [extracellular space] <=> Nicotinamide [periplasm] | several | - | - | -
Nitrosochloramphenicol diffusion extracellular to periplasm | Nitrosochloramphenicol [extracellular space] <=> Nitrosochloramphenicol [periplasm] | several | - | - | -
Transport of Ammonium ion, periplasmatic | Ammonium [periplasm] <=> Ammonium [cytosol] | several | - | - | -
Ammonium diffusion extracellular to periplasm | Ammonium [extracellular space] <=> Ammonium [periplasm] | several | - | - | -
NMN diffusion extracellular to periplasm | NMN [extracellular space] <=> NMN [periplasm] | several | - | - | -
NMN permease, periplasmatic | NMN [periplasm] => NMN [cytosol] | several | - | - | -
Nitrite diffusion extracellular to periplasm | Nitrite [extracellular space] <=> Nitrite [periplasm] | several | - | - | -
nitrite transport in via proton symport, irreversible, periplasmatic | H+ [periplasm] + Nitrite [periplasm] => H+ [cytosol] + Nitrite [cytosol] | several | - | - | -
nitrate transport in via nitrite antiport, periplasmatic | Nitrite [cytosol] + Nitrate [periplasm] => Nitrite [periplasm] + Nitrate [cytosol] | several | - | - | -
Nitrate diffusion extracellular to periplasm | Nitrate [extracellular space] <=> Nitrate [periplasm] | several | - | - | -
nitrate transport via ABC system, periplasmatic | ATP [cytosol] + H2O [cytosol] + Nitrate [periplasm] => ADP [cytosol] + H+ [cytosol] + Nitrate [cytosol] + phosphate [cytosol] | several | 3.6.3.26 | - | -
Nisoldipine (M5) Glucuronide diffusion extracellular to periplasm | Nisoldipine (M5) Glucuronide [extracellular space] <=> Nisoldipine (M5) Glucuronide [periplasm] | several | - | - | -
Glucuronate transport in via proton symport Nisoldipine (M5) Glucuronide, periplasmatic | H+ [periplasm] + Nisoldipine (M5) Glucuronide [periplasm] => H+ [cytosol] + Nisoldipine (M5) Glucuronide [cytosol] | several | - | - | -
beta-glucuronidase reaction product export Nisoldipine (M5), periplasmatic | Nisoldipine (M5) [cytosol] => Nisoldipine (M5) [periplasm] | several | - | - | -
Nisoldipine (M5) diffusion extracellular to periplasm | Nisoldipine (M5) [extracellular space] <=> Nisoldipine (M5) [periplasm] | several | - | - | -
Norverapamil Glucuronide diffusion extracellular to periplasm | Norverapamil Glucuronide [extracellular space] <=> Norverapamil Glucuronide [periplasm] | several | - | - | -
Glucuronate transport in via proton symport Norverapamil Glucuronide, periplasmatic | H+ [periplasm] + Norverapamil Glucuronide [periplasm] => H+ [cytosol] + Norverapamil Glucuronide [cytosol] | several | - | - | -
Norverapamil diffusion extracellular to periplasm | Norverapamil [extracellular space] <=> Norverapamil [periplasm] | several | - | - | -
Nitrazepam, Benzalin, Neozepam diffusion extracellular to periplasm | Nitrazepam, Benzalin, Neozepam [extracellular space] <=> Nitrazepam, Benzalin, Neozepam [periplasm] | several | - | - | -
N-Hydroxylated Phenacetin Glucuronide diffusion extracellular to periplasm | N-Hydroxylated Phenacetin Glucuronide [extracellular space] <=> N-Hydroxylated Phenacetin Glucuronide [periplasm] | several | - | - | -
Glucuronate transport in via proton symport N-Hydroxylated Phenacetin Glucuronide, periplasmatic | N-Hydroxylated Phenacetin Glucuronide [periplasm] + H+ [periplasm] => N-Hydroxylated Phenacetin Glucuronide [cytosol] + H+ [cytosol] | several | - | - | -
beta-glucuronidase reaction product export N-Hydroxylated Phenacetin, periplasmatic | N-Hydroxylated Phenacetin [cytosol] => N-Hydroxylated Phenacetin [periplasm] | several | - | - | -
N-Hydroxylated Phenacetin diffusion extracellular to periplasm | N-Hydroxylated Phenacetin [extracellular space] <=> N-Hydroxylated Phenacetin [periplasm] | several | - | - | -
O2 transport in via diffusion, periplasmatic | O2 [periplasm] => O2 [cytosol] | several | - | - | -
O2 diffusion extracellular to periplasm | O2 [extracellular space] <=> O2 [periplasm] | several | - | - | -
octadecanoate (n-C18:0) diffusion extracellular to periplasm | octadecanoate (n-C18:0) [extracellular space] <=> octadecanoate (n-C18:0) [periplasm] | several | - | - | -
Octadecanoate transport via proton symport, periplasmatic | H+ [periplasm] + octadecanoate (n-C18:0) [periplasm] => H+ [cytosol] + octadecanoate (n-C18:0) [cytosol] | several | - | - | -
O-Desmethylepigalantamine Glucuronide diffusion extracellular to periplasm | O-Desmethylepigalantamine Glucuronide [extracellular space] <=> O-Desmethylepigalantamine Glucuronide [periplasm] | several | - | - | -
Glucuronate transport in via proton symport O-Desmethylepigalantamine Glucuronide, periplasmatic | H+ [periplasm] + O-Desmethylepigalantamine Glucuronide [periplasm] => H+ [cytosol] + O-Desmethylepigalantamine Glucuronide [cytosol] | several | - | - | -
beta-glucuronidase reaction product export O-Desmethylepigalantamine, periplasmatic | O-Desmethylepigalantamine [cytosol] => O-Desmethylepigalantamine [periplasm] | several | - | - | -
O-Desmethylepigalantamine diffusion extracellular to periplasm | O-Desmethylepigalantamine [extracellular space] <=> O-Desmethylepigalantamine [periplasm] | several | - | - | -
O-Desmethylgalantamine Glucuronide diffusion extracellular to periplasm | O-Desmethylgalantamine Glucuronide [extracellular space] <=> O-Desmethylgalantamine Glucuronide [periplasm] | several | - | - | -
Glucuronate transport in via proton symport O-Desmethylgalantamine Glucuronide, periplasmatic | H+ [periplasm] + O-Desmethylgalantamine Glucuronide [periplasm] => H+ [cytosol] + O-Desmethylgalantamine Glucuronide [cytosol] | several | - | - | -
beta-glucuronidase reaction product export O-Desmethylgalantamine, periplasmatic | O-Desmethylgalantamine [cytosol] => O-Desmethylgalantamine [periplasm] | several | - | - | -
O-Desmethylgalantamine diffusion extracellular to periplasm | O-Desmethylgalantamine [extracellular space] <=> O-Desmethylgalantamine [periplasm] | several | - | - | -
Etravarine Monohydroxylated Glucuronide (M7) diffusion extracellular to periplasm | Etravarine Monohydroxylated Glucuronide (M7) [extracellular space] <=> Etravarine Monohydroxylated Glucuronide (M7) [periplasm] | several | - | - | -
Glucuronate transport in via proton symport Etravarine Monohydroxylated Glucuronide (M7), periplasmatic | H+ [periplasm] + Etravarine Monohydroxylated Glucuronide (M7) [periplasm] => H+ [cytosol] + Etravarine Monohydroxylated Glucuronide (M7) [cytosol] | several | - | - | -
beta-glucuronidase reaction product export Etravarine Monohydroxylated (M1  M2  M3), periplasmatic | Etravarine Monohydroxylated (M1, M2, M3) [cytosol] => Etravarine Monohydroxylated (M1, M2, M3) [periplasm] | several | - | - | -
Etravarine Monohydroxylated (M1, M2, M3) diffusion extracellular to periplasm | Etravarine Monohydroxylated (M1, M2, M3) [extracellular space] <=> Etravarine Monohydroxylated (M1, M2, M3) [periplasm] | several | - | - | -
Phenobarbital O-Glucuronide diffusion extracellular to periplasm | Phenobarbital O-Glucuronide [extracellular space] <=> Phenobarbital O-Glucuronide [periplasm] | several | - | - | -
Glucuronate transport in via proton symport Phenobarbital O-Glucuronide, periplasmatic | H+ [periplasm] + Phenobarbital O-Glucuronide [periplasm] => H+ [cytosol] + Phenobarbital O-Glucuronide [cytosol] | several | - | - | -
beta-glucuronidase reaction product export P-Hydroxyphenobarbital, periplasmatic | P-Hydroxyphenobarbital [cytosol] => P-Hydroxyphenobarbital [periplasm] | several | - | - | -
P-Hydroxyphenobarbital diffusion extracellular to periplasm | P-Hydroxyphenobarbital [extracellular space] <=> P-Hydroxyphenobarbital [periplasm] | several | - | - | -
phenylacetate diffusion extracellular to periplasm | phenylacetate [extracellular space] <=> phenylacetate [periplasm] | several | - | - | -
phenylacetate transport in via proton symporter, periplasmatic | H+ [periplasm] + phenylacetate [periplasm] <=> H+ [cytosol] + phenylacetate [cytosol] | several | - | - | -
Lead diffusion extracellular to periplasm | Lead [extracellular space] <=> Lead [periplasm] | several | - | - | -
Lead (Pb+2) ABC transporter, periplasmatic | ATP [cytosol] + H2O [cytosol] + Lead [cytosol] => ADP [cytosol] + H+ [cytosol] + Lead [periplasm] + phosphate [cytosol] | several | - | - | -
p-Cresol diffusion extracellular to periplasm | p-Cresol [extracellular space] <=> p-Cresol [periplasm] | several | - | - | -
p-cresol transport via proton symport, periplasmatic | H+ [periplasm] + p-Cresol [periplasm] <=> H+ [cytosol] + p-Cresol [cytosol] | several | - | - | -
Protoheme diffusion extracellular to periplasm | Protoheme [extracellular space] <=> Protoheme [periplasm] | several | - | - | -
Heme transport via ABC system, periplasmatic | ATP [cytosol] + H2O [cytosol] + Protoheme [periplasm] => ADP [cytosol] + H+ [cytosol] + Protoheme [cytosol] + phosphate [cytosol] | several | - | - | -
L-phenylalanine diffusion extracellular to periplasm | L-phenylalanine [extracellular space] <=> L-phenylalanine [periplasm] | several | - | - | -
L-phenylalanine transport via proton symport, periplasmatic | H+ [periplasm] + L-phenylalanine [periplasm] => H+ [cytosol] + L-phenylalanine [cytosol] | several | - | - | -
Transport of L-Phenylalanine  via Diffusion, periplasmatic | L-phenylalanine [periplasm] <=> L-phenylalanine [cytosol] | several | - | - | -
3-(3-Hydroxyphenyl)Propionate Glucuronide diffusion extracellular to periplasm | 3-(3-Hydroxyphenyl)Propionate Glucuronide [extracellular space] <=> 3-(3-Hydroxyphenyl)Propionate Glucuronide [periplasm] | several | - | - | -
Glucuronate transport in via proton symport 3-(3-Hydroxyphenyl)Propionate Glucuronide, periplasmatic | H+ [periplasm] + 3-(3-Hydroxyphenyl)Propionate Glucuronide [periplasm] => H+ [cytosol] + 3-(3-Hydroxyphenyl)Propionate Glucuronide [cytosol] | several | - | - | -
beta-glucuronidase reaction product export 3-(3-hydroxyphenyl)propionate, periplasmatic | p-hydroxyphenylpropionic acid [cytosol] => p-hydroxyphenylpropionic acid [periplasm] | several | - | - | -
p-hydroxyphenylpropionic acid diffusion extracellular to periplasm | p-hydroxyphenylpropionic acid [extracellular space] <=> p-hydroxyphenylpropionic acid [periplasm] | several | - | - | -
Phenacetin Glucuronide diffusion extracellular to periplasm | Phenacetin Glucuronide [extracellular space] <=> Phenacetin Glucuronide [periplasm] | several | - | - | -
Glucuronate transport in via proton symport Phenacetin Glucuronide, periplasmatic | H+ [periplasm] + Phenacetin Glucuronide [periplasm] => H+ [cytosol] + Phenacetin Glucuronide [cytosol] | several | - | - | -
Pimelate diffusion extracellular to periplasm | Pimelate [extracellular space] <=> Pimelate [periplasm] | several | - | - | -
pimelate transport via diffusion, reversible, periplasmatic | Pimelate [periplasm] <=> Pimelate [cytosol] | several | - | - | -
phosphate transport via ABC system, periplasmatic | ATP [cytosol] + H2O [cytosol] + phosphate [periplasm] => ADP [cytosol] + H+ [cytosol] + 2 phosphate [cytosol] | several | - | - | -
PIt6b irreversible, periplasmatic | H+ [periplasm] + phosphate [periplasm] => H+ [cytosol] + phosphate [cytosol] | several | - | - | -
PIt7ir, periplasmatic | 3 Sodium [periplasm] + phosphate [periplasm] => 3 Sodium [cytosol] + phosphate [cytosol] | several | - | - | -
hydrogenphosphate diffusion extracellular to periplasm | phosphate [extracellular space] <=> phosphate [periplasm] | several | - | - | -
(R)-Pantothenate diffusion extracellular to periplasm | (R)-Pantothenate [extracellular space] <=> (R)-Pantothenate [periplasm] | several | - | - | -
Pantothenate sodium symporter, periplasmatic | Sodium [periplasm] + (R)-Pantothenate [periplasm] => Sodium [cytosol] + (R)-Pantothenate [cytosol] | several | - | - | -
Propionate transport via proton symport reversible, periplasmatic | H+ [cytosol] + Propionate [cytosol] <=> H+ [periplasm] + Propionate [periplasm] | several | - | - | -
propionate diffusion extracellular to periplasm | Propionate [extracellular space] <=> Propionate [periplasm] | several | - | - | -
Diphosphate export via proton symport, periplasmatic | H+ [cytosol] + Diphosphate [cytosol] => H+ [periplasm] + Diphosphate [periplasm] | several | - | - | -
Diphosphate diffusion extracellular to periplasm | Diphosphate [extracellular space] <=> Diphosphate [periplasm] | several | - | - | -
Phenylpropanoate diffusion extracellular to periplasm | Phenylpropanoate [extracellular space] <=> Phenylpropanoate [periplasm] | several | - | - | -
3-phenylpropionate transport via proton symport, reversible, periplasmatic | H+ [periplasm] + Phenylpropanoate [periplasm] <=> H+ [cytosol] + Phenylpropanoate [cytosol] | several | - | - | -
Probenecid Acyl Beta-D-Glucuronide diffusion extracellular to periplasm | Probenecid Acyl Beta-D-Glucuronide [extracellular space] <=> Probenecid Acyl Beta-D-Glucuronide [periplasm] | several | - | - | -
Glucuronate transport in via proton symport Probenecid Acyl Beta-D-Glucuronide, periplasmatic | H+ [periplasm] + Probenecid Acyl Beta-D-Glucuronide [periplasm] => H+ [cytosol] + Probenecid Acyl Beta-D-Glucuronide [cytosol] | several | - | - | -
beta-glucuronidase reaction product export Probenecid, periplasmatic | Probenecid [cytosol] => Probenecid [periplasm] | several | - | - | -
Probenecid diffusion extracellular to periplasm | Probenecid [extracellular space] <=> Probenecid [periplasm] | several | - | - | -
Prontosil Glucuronide diffusion extracellular to periplasm | Prontosil Glucuronide [extracellular space] <=> Prontosil Glucuronide [periplasm] | several | - | - | -
Glucuronate transport in via proton symport Prontosil Glucuronide, periplasmatic | H+ [periplasm] + Prontosil Glucuronide [periplasm] => H+ [cytosol] + Prontosil Glucuronide [cytosol] | several | - | - | -
beta-glucuronidase reaction product export Prontosil, periplasmatic | Prontosil [cytosol] => Prontosil [periplasm] | several | - | - | -
Prontosil diffusion extracellular to periplasm | Prontosil [extracellular space] <=> Prontosil [periplasm] | several | - | - | -
Propranolol Glucuronide diffusion extracellular to periplasm | Propranolol Glucuronide [extracellular space] <=> Propranolol Glucuronide [periplasm] | several | - | - | -
Glucuronate transport in via proton symport Propranolol Glucuronide, periplasmatic | H+ [periplasm] + Propranolol Glucuronide [periplasm] => H+ [cytosol] + Propranolol Glucuronide [cytosol] | several | - | - | -
beta-glucuronidase reaction product export Propranolol, periplasmatic | Propranolol [cytosol] => Propranolol [periplasm] | several | - | - | -
Propranolol diffusion extracellular to periplasm | Propranolol [extracellular space] <=> Propranolol [periplasm] | several | - | - | -
L-proline diffusion extracellular to periplasm | L-proline [extracellular space] <=> L-proline [periplasm] | several | - | - | -
Transport of Proline via Pat4, periplasmatic | L-proline [periplasm] <=> L-proline [cytosol] | several | - | - | -
L-proline transport via ABC system, periplasmatic | ATP [cytosol] + H2O [cytosol] + L-proline [periplasm] => ADP [cytosol] + H+ [cytosol] + phosphate [cytosol] + L-proline [cytosol] | several | - | - | -
L proline transport in via proton symport, periplasmatic | H+ [periplasm] + L-proline [periplasm] => H+ [cytosol] + L-proline [cytosol] | several | - | - | -
Na+/Proline-L Symporter, periplasmatic | Sodium [periplasm] + L-proline [periplasm] => Sodium [cytosol] + L-proline [cytosol] | several | - | - | -
Paroxetine Mii Glucuronide diffusion extracellular to periplasm | Paroxetine Mii Glucuronide [extracellular space] <=> Paroxetine Mii Glucuronide [periplasm] | several | - | - | -
Glucuronate transport in via proton symport Paroxetine Mii Glucuronide, periplasmatic | H+ [periplasm] + Paroxetine Mii Glucuronide [periplasm] => H+ [cytosol] + Paroxetine Mii Glucuronide [cytosol] | several | - | - | -
beta-glucuronidase reaction product export Paroxetine Mii, periplasmatic | Paroxetine Mii [cytosol] => Paroxetine Mii [periplasm] | several | - | - | -
Paroxetine Mii diffusion extracellular to periplasm | Paroxetine Mii [extracellular space] <=> Paroxetine Mii [periplasm] | several | - | - | -
Paroxetine Mi Glucuronide diffusion extracellular to periplasm | Paroxetine Mi Glucuronide [extracellular space] <=> Paroxetine Mi Glucuronide [periplasm] | several | - | - | -
Glucuronate transport in via proton symport Paroxetine Mi Glucuronide, periplasmatic | H+ [periplasm] + Paroxetine Mi Glucuronide [periplasm] => H+ [cytosol] + Paroxetine Mi Glucuronide [cytosol] | several | - | - | -
beta-glucuronidase reaction product export Paroxetine Mi, periplasmatic | Paroxetine Mi [cytosol] => Paroxetine Mi [periplasm] | several | - | - | -
Paroxetine Mi diffusion extracellular to periplasm | Paroxetine Mi [extracellular space] <=> Paroxetine Mi [periplasm] | several | - | - | -
pitavastatin-glucuronide diffusion extracellular to periplasm | pitavastatin-glucuronide [extracellular space] <=> pitavastatin-glucuronide [periplasm] | several | - | - | -
Glucuronate transport in via proton symport pitavastatin-glucuronide, periplasmatic | H+ [periplasm] + pitavastatin-glucuronide [periplasm] => H+ [cytosol] + pitavastatin-glucuronide [cytosol] | several | - | - | -
beta-glucuronidase reaction product export pitavastatin, periplasmatic | pitavastatin [cytosol] => pitavastatin [periplasm] | several | - | - | -
pitavastatin diffusion extracellular to periplasm | pitavastatin [extracellular space] <=> pitavastatin [periplasm] | several | - | - | -
pravastatin glucuronide diffusion extracellular to periplasm | pravastatin glucuronide [extracellular space] <=> pravastatin glucuronide [periplasm] | several | - | - | -
Glucuronate transport in via proton symport pravastatin glucuronide, periplasmatic | H+ [periplasm] + pravastatin glucuronide [periplasm] => H+ [cytosol] + pravastatin glucuronide [cytosol] | several | - | - | -
beta-glucuronidase reaction product export pravastatin, periplasmatic | pravastatin [cytosol] => pravastatin [periplasm] | several | - | - | -
pravastatin diffusion extracellular to periplasm | pravastatin [extracellular space] <=> pravastatin [periplasm] | several | - | - | -
Pyridoxamine diffusion extracellular to periplasm | Pyridoxamine [extracellular space] <=> Pyridoxamine [periplasm] | several | - | - | -
Pyridoxamine transport via ECF transporter, periplasmatic | ATP [cytosol] + H2O [cytosol] + Pyridoxamine [periplasm] => ADP [cytosol] + H+ [cytosol] + phosphate [cytosol] + Pyridoxamine [cytosol] | several | - | - | -
Pyridoxine diffusion extracellular to periplasm | Pyridoxine [extracellular space] <=> Pyridoxine [periplasm] | several | - | - | -
Pyridoxine transport via ECF transporter, periplasmatic | ATP [cytosol] + H2O [cytosol] + Pyridoxine [periplasm] => ADP [cytosol] + H+ [cytosol] + phosphate [cytosol] + Pyridoxine [cytosol] | several | - | - | -
Pyridoxal diffusion extracellular to periplasm | Pyridoxal [extracellular space] <=> Pyridoxal [periplasm] | several | - | - | -
Pyridoxal transport via ECF transporter, periplasmatic | ATP [cytosol] + H2O [cytosol] + Pyridoxal [periplasm] => ADP [cytosol] + H+ [cytosol] + phosphate [cytosol] + Pyridoxal [cytosol] | several | - | - | -
Ubiquinone-8 diffusion extracellular to periplasm | Ubiquinone-8 [extracellular space] <=> Ubiquinone-8 [periplasm] | several | - | - | -
Lactam N-Glucuronide Of R406 diffusion extracellular to periplasm | Lactam N-Glucuronide Of R406 [extracellular space] <=> Lactam N-Glucuronide Of R406 [periplasm] | several | - | - | -
Glucuronate transport in via proton symport Lactam N-Glucuronide Of R406, periplasmatic | H+ [periplasm] + Lactam N-Glucuronide Of R406 [periplasm] => H+ [cytosol] + Lactam N-Glucuronide Of R406 [cytosol] | several | - | - | -
beta-glucuronidase reaction product export R406, periplasmatic | R406 [cytosol] => R406 [periplasm] | several | - | - | -
R406 diffusion extracellular to periplasm | R406 [extracellular space] <=> R406 [periplasm] | several | - | - | -
Glucuronide R529 diffusion extracellular to periplasm | Glucuronide R529 [extracellular space] <=> Glucuronide R529 [periplasm] | several | - | - | -
Glucuronate transport in via proton symport Glucuronide R529, periplasmatic | H+ [periplasm] + Glucuronide R529 [periplasm] => H+ [cytosol] + Glucuronide R529 [cytosol] | several | - | - | -
beta-glucuronidase reaction product export R529, periplasmatic | R529 [cytosol] => R529 [periplasm] | several | - | - | -
R529 diffusion extracellular to periplasm | R529 [extracellular space] <=> R529 [periplasm] | several | - | - | -
R788 (Fostamatinib) diffusion extracellular to periplasm | R788 (Fostamatinib) [extracellular space] <=> R788 (Fostamatinib) [periplasm] | several | - | - | -
regorafenib-N-?î?Ö-glucuronide diffusion extracellular to periplasm | regorafenib-N-ß-glucuronide [extracellular space] <=> regorafenib-N-ß-glucuronide [periplasm] | several | - | - | -
Glucuronate transport in via proton symport regorafenib-glucuronide, periplasmatic | H+ [periplasm] + regorafenib-N-ß-glucuronide [periplasm] => H+ [cytosol] + regorafenib-N-ß-glucuronide [cytosol] | several | - | - | -
beta-glucuronidase reaction product export regorafenib, periplasmatic | Regorafenib [cytosol] => Regorafenib [periplasm] | several | - | - | -
Regorafenib diffusion extracellular to periplasm | Regorafenib [extracellular space] <=> Regorafenib [periplasm] | several | - | - | -
Repaglinide Acyl-Beta-D-Glucuronide diffusion extracellular to periplasm | Repaglinide Acyl-Beta-D-Glucuronide [extracellular space] <=> Repaglinide Acyl-Beta-D-Glucuronide [periplasm] | several | - | - | -
Glucuronate transport in via proton symport Repaglinide Acyl-Beta-D-Glucuronide, periplasmatic | H+ [periplasm] + Repaglinide Acyl-Beta-D-Glucuronide [periplasm] => H+ [cytosol] + Repaglinide Acyl-Beta-D-Glucuronide [cytosol] | several | - | - | -
beta-glucuronidase reaction product export Repaglinide, periplasmatic | Repaglinide [cytosol] => Repaglinide [periplasm] | several | - | - | -
Repaglinide diffusion extracellular to periplasm | Repaglinide [extracellular space] <=> Repaglinide [periplasm] | several | - | - | -
Riboflavin diffusion extracellular to periplasm | Riboflavin [extracellular space] <=> Riboflavin [periplasm] | several | - | - | -
riboflavin transport in via proton symport reversible, periplasmatic | H+ [periplasm] + Riboflavin [periplasm] <=> H+ [cytosol] + Riboflavin [cytosol] | several | - | - | -
D-ribose diffusion extracellular to periplasm | D-ribose [extracellular space] <=> D-ribose [periplasm] | several | - | - | -
D-ribose transport via ABC system, periplasmatic | ATP [cytosol] + H2O [cytosol] + D-ribose [periplasm] => ADP [cytosol] + H+ [cytosol] + phosphate [cytosol] + D-ribose [cytosol] | several | 3.6.3.17 | - | -
D-ribose transport out via ABC system, periplasmatic | ATP [cytosol] + H2O [cytosol] + D-ribose [cytosol] => ADP [cytosol] + H+ [cytosol] + phosphate [cytosol] + D-ribose [periplasm] | several | - | - | -
L-Rhamnose diffusion extracellular to periplasm | L-Rhamnose [extracellular space] <=> L-Rhamnose [periplasm] | several | - | - | -
L-rhamnose transport via proton symport, periplasmatic | H+ [periplasm] + L-Rhamnose [periplasm] <=> H+ [cytosol] + L-Rhamnose [cytosol] | several | - | - | -
SKF 104557 Carbamyl Glucuronide diffusion extracellular to periplasm | SKF 104557 Carbamyl Glucuronide [extracellular space] <=> SKF 104557 Carbamyl Glucuronide [periplasm] | several | - | - | -
Glucuronate transport in via proton symport SKF 104557 Carbamyl Glucuronide, periplasmatic | H+ [periplasm] + SKF 104557 Carbamyl Glucuronide [periplasm] => H+ [cytosol] + SKF 104557 Carbamyl Glucuronide [cytosol] | several | - | - | -
beta-glucuronidase reaction product export SKF 104557  (N-Despropyl Ropinirole), periplasmatic | SKF 104557 (N-Despropyl Ropinirole) [cytosol] => SKF 104557 (N-Despropyl Ropinirole) [periplasm] | several | - | - | -
SKF 104557  (N-Despropyl Ropinirole) diffusion extracellular to periplasm | SKF 104557 (N-Despropyl Ropinirole) [extracellular space] <=> SKF 104557 (N-Despropyl Ropinirole) [periplasm] | several | - | - | -
SKF 96990 Glucuronide diffusion extracellular to periplasm | SKF 96990 Glucuronide [extracellular space] <=> SKF 96990 Glucuronide [periplasm] | several | - | - | -
Glucuronate transport in via proton symport SKF 96990 Glucuronide, periplasmatic | H+ [periplasm] + SKF 96990 Glucuronide [periplasm] => H+ [cytosol] + SKF 96990 Glucuronide [cytosol] | several | - | - | -
beta-glucuronidase reaction product export SKF 96990, periplasmatic | SKF 96990 [cytosol] => SKF 96990 [periplasm] | several | - | - | -
SKF 96990 diffusion extracellular to periplasm | SKF 96990 [extracellular space] <=> SKF 96990 [periplasm] | several | - | - | -
SKF 89124 Glucuronide diffusion extracellular to periplasm | SKF 89124 Glucuronide [extracellular space] <=> SKF 89124 Glucuronide [periplasm] | several | - | - | -
Glucuronate transport in via proton symport SKF 89124 Glucuronide, periplasmatic | H+ [periplasm] + SKF 89124 Glucuronide [periplasm] => H+ [cytosol] + SKF 89124 Glucuronide [cytosol] | several | - | - | -
beta-glucuronidase reaction product export Hydroxy Ropinirole, periplasmatic | Hydroxy Ropinirole [cytosol] => Hydroxy Ropinirole [periplasm] | several | - | - | -
Hydroxy Ropinirole diffusion extracellular to periplasm | Hydroxy Ropinirole [extracellular space] <=> Hydroxy Ropinirole [periplasm] | several | - | - | -
rosuvastatin-glucuronide diffusion extracellular to periplasm | rosuvastatin-glucuronide [extracellular space] <=> rosuvastatin-glucuronide [periplasm] | several | - | - | -
Glucuronate transport in via proton symport rosuvastatin-glucuronide, periplasmatic | H+ [periplasm] + rosuvastatin-glucuronide [periplasm] => H+ [cytosol] + rosuvastatin-glucuronide [cytosol] | several | - | - | -
beta-glucuronidase reaction product export rosuvastatin, periplasmatic | rosuvastatin [cytosol] => rosuvastatin [periplasm] | several | - | - | -
rosuvastatin diffusion extracellular to periplasm | rosuvastatin [extracellular space] <=> rosuvastatin [periplasm] | several | - | - | -
R-6-Hydroxywarfarin Glucuronate diffusion extracellular to periplasm | R-6-Hydroxywarfarin Glucuronate [extracellular space] <=> R-6-Hydroxywarfarin Glucuronate [periplasm] | several | - | - | -
Glucuronate transport in via proton symport R-6-Hydroxywarfarin Glucuronate, periplasmatic | R-6-Hydroxywarfarin Glucuronate [periplasm] + H+ [periplasm] => R-6-Hydroxywarfarin Glucuronate [cytosol] + H+ [cytosol] | several | - | - | -
beta-glucuronidase reaction product export R-6-Hydroxywarfarin, periplasmatic | R-6-Hydroxywarfarin [cytosol] => R-6-Hydroxywarfarin [periplasm] | several | - | - | -
R-6-Hydroxywarfarin diffusion extracellular to periplasm | R-6-Hydroxywarfarin [extracellular space] <=> R-6-Hydroxywarfarin [periplasm] | several | - | - | -
R-7-Hydroxy Warfarin Glucuronate diffusion extracellular to periplasm | R-7-Hydroxy Warfarin Glucuronate [extracellular space] <=> R-7-Hydroxy Warfarin Glucuronate [periplasm] | several | - | - | -
Glucuronate transport in via proton symport R-7-Hydroxy Warfarin Glucuronate, periplasmatic | R-7-Hydroxy Warfarin Glucuronate [periplasm] + H+ [periplasm] => R-7-Hydroxy Warfarin Glucuronate [cytosol] + H+ [cytosol] | several | - | - | -
beta-glucuronidase reaction product export R-7-Hydroxywarfarin, periplasmatic | R-7-Hydroxywarfarin [cytosol] => R-7-Hydroxywarfarin [periplasm] | several | - | - | -
R-7-Hydroxywarfarin diffusion extracellular to periplasm | R-7-Hydroxywarfarin [extracellular space] <=> R-7-Hydroxywarfarin [periplasm] | several | - | - | -
R-8-Hydroxywarfarin Glucuronate diffusion extracellular to periplasm | R-8-Hydroxywarfarin Glucuronate [extracellular space] <=> R-8-Hydroxywarfarin Glucuronate [periplasm] | several | - | - | -
Glucuronate transport in via proton symport R-8-Hydroxywarfarin Glucuronate, periplasmatic | R-8-Hydroxywarfarin Glucuronate [periplasm] + H+ [periplasm] => R-8-Hydroxywarfarin Glucuronate [cytosol] + H+ [cytosol] | several | - | - | -
beta-glucuronidase reaction product export R-8-Hydroxywarfarin, periplasmatic | R-8-Hydroxywarfarin [cytosol] => R-8-Hydroxywarfarin [periplasm] | several | - | - | -
R-8-Hydroxywarfarin diffusion extracellular to periplasm | R-8-Hydroxywarfarin [extracellular space] <=> R-8-Hydroxywarfarin [periplasm] | several | - | - | -
Salicin diffusion extracellular to periplasm | Salicin [extracellular space] <=> Salicin [periplasm] | several | - | - | -
salicin transport via PEP:Pyr PTS, periplasmatic | Phosphoenolpyruvate [cytosol] + Salicin [periplasm] => Pyruvate [cytosol] + Salicin 6-phosphate [cytosol] | several | - | - | -
D-glucitol diffusion extracellular to periplasm | D-glucitol [extracellular space] <=> D-glucitol [periplasm] | several | - | - | -
D sorbitol transport via PEPPyr PTS, periplasmatic | Phosphoenolpyruvate [cytosol] + D-glucitol [periplasm] => Pyruvate [cytosol] + D-Sorbitol 6-phosphate [cytosol] | several | - | - | -
beta-glucuronidase reaction product export Sb-611855 (Intermediate Of M3), periplasmatic | Sb-611855 (Intermediate Of M3) [cytosol] => Sb-611855 (Intermediate Of M3) [periplasm] | several | - | - | -
Sb-611855 (Intermediate Of M3) diffusion extracellular to periplasm | Sb-611855 (Intermediate Of M3) [extracellular space] <=> Sb-611855 (Intermediate Of M3) [periplasm] | several | - | - | -
beta-glucuronidase reaction product export Sb_Y (Intermediate Of M4), periplasmatic | Sb_Y (Intermediate Of M4) [cytosol] => Sb_Y (Intermediate Of M4) [periplasm] | several | - | - | -
Sb_Y (Intermediate Of M4) diffusion extracellular to periplasm | Sb_Y (Intermediate Of M4) [extracellular space] <=> Sb_Y (Intermediate Of M4) [periplasm] | several | - | - | -
SCH 488128 diffusion extracellular to periplasm | SCH 488128 [extracellular space] <=> SCH 488128 [periplasm] | several | - | - | -

Subsystem: Transport, periplasmatic